bin1.fa_assembly.RAST.mdl (vicru93/Community-scale-metabolic-modelling-in-AD): Fatty acid biosynthesis
Organism: an organism or community that the file does not name
17 reactions and 8 genes.
The model file names no subsystems; reactions are grouped by the subsystem or pathway that their identifiers have in BiGG, VMH, KEGG or MetaCyc, so a group may be only a fragment of its pathway.

- Butyryl-ACP + Malonyl-acyl-carrierprotein- -> CO2 + 3-Oxohexanoyl-[acp] + ACP in the cytosol. butyryl-[acyl-carrier protein]:malonyl-[acyl-carrier-protein] C-acyltransferase (decarboxylating) (EC 2.3.1.180, 2.3.1.41, 2.3.1.86, 2.3.1.85, 2.3.1.179), encoded by bin1.fa_assembly.RAST.CDS.1443 and bin1.fa_assembly.RAST.CDS.1443_mRNA.
- NADP + D-3-Hydroxyhexanoyl-[acp] <-> NADPH + 3-Oxohexanoyl-[acp] in the cytosol. (3R)-3-Hydroxyhexanoyl-[acyl-carrier-protein]:NADP+ oxidoreductase (EC 1.1.1.100, 2.3.1.86, 2.3.1.85), encoded by bin1.fa_assembly.RAST.CDS.403_mRNA and bin1.fa_assembly.RAST.CDS.403.
- H+ + Hexanoyl-ACP + Malonyl-acyl-carrierprotein- -> CO2 + 3-oxooctanoyl-acp + ACP in the cytosol. hexanoyl-[acyl-carrier protein]:malonyl-[acyl-carrier-protein] C-acyltransferase (decarboxylating) (EC 2.3.1.180, 2.3.1.41, 2.3.1.86, 2.3.1.85, 2.3.1.179), encoded by bin1.fa_assembly.RAST.CDS.1443 and bin1.fa_assembly.RAST.CDS.1443_mRNA.
- NADP + (R)-3-Hydroxyoctanoyl-[acyl-carrier protein] <-> NADPH + H+ + 3-oxooctanoyl-acp in the cytosol. (3R)-3-Hydroxyoctanoyl-[acyl-carrier-protein]:NADP+ oxidoreductase (EC 1.1.1.100, 2.3.1.86, 2.3.1.85), encoded by bin1.fa_assembly.RAST.CDS.403_mRNA and bin1.fa_assembly.RAST.CDS.403.
- Acetyl-CoA + Malonyl-acyl-carrierprotein- -> CoA + CO2 + Acetoacetyl-ACP in the cytosol. FabH (EC 2.3.1.180), encoded by bin1.fa_assembly.RAST.CDS.1443.
- NADP + (R)-3-Hydroxybutanoyl-[acyl-carrier protein] <-> NADPH + Acetoacetyl-ACP in the cytosol. (3R)-3-Hydroxybutanoyl-[acyl-carrier protein]:NADP+ oxidoreductase (EC 1.1.1.100, 2.3.1.86, 2.3.1.85), encoded by bin1.fa_assembly.RAST.CDS.403_mRNA and bin1.fa_assembly.RAST.CDS.403.
- Decanoyl-ACP + Malonyl-acyl-carrierprotein- -> CO2 + 3-oxododecanoyl-acp + ACP in the cytosol. Decanoyl-[acyl-carrier protein]:malonyl-[acyl-carrier-protein] C-acyltransferase (decarboxylating) (EC 2.3.1.180, 2.3.1.41, 2.3.1.86, 2.3.1.85, 2.3.1.179), encoded by bin1.fa_assembly.RAST.CDS.1443 and bin1.fa_assembly.RAST.CDS.1443_mRNA.
- NADP + D-3-Hydroxydodecanoyl-[acp] <-> NADPH + 3-oxododecanoyl-acp in the cytosol. (3R)-3-Hydroxydodecanoyl-[acyl-carrier-protein]:NADP+ oxidoreductase (EC 1.1.1.100, 2.3.1.86, 2.3.1.85), encoded by bin1.fa_assembly.RAST.CDS.403_mRNA and bin1.fa_assembly.RAST.CDS.403.
- Dodecanoyl-ACP + Malonyl-acyl-carrierprotein- -> CO2 + 3-oxotetradecanoyl-acp + ACP in the cytosol. dodecanoyl-[acyl-carrier-protein]:malonyl-[acyl-carrier-protein] C-acyltransferase (decarboxylating) (EC 2.3.1.180, 2.3.1.41, 2.3.1.86, 2.3.1.85, 2.3.1.179), encoded by bin1.fa_assembly.RAST.CDS.1443 and bin1.fa_assembly.RAST.CDS.1443_mRNA.
- NADP + HMA <-> NADPH + 3-oxotetradecanoyl-acp in the cytosol. (3R)-3-Hydroxytetradecanoyl-[acyl-carrier-protein]:NADP+ oxidoreductase (EC 1.1.1.100, 2.3.1.86, 2.3.1.85), encoded by bin1.fa_assembly.RAST.CDS.403_mRNA and bin1.fa_assembly.RAST.CDS.403.
- NADP + R-3-hydroxypalmitoyl-acyl-carrierprotein- <-> NADPH + 3-oxohexadecanoyl-acp in the cytosol. (3R)-3-Hydroxypalmitoyl-[acyl-carrier-protein]:NADP+ oxidoreductase (EC 1.1.1.100, 2.3.1.86, 2.3.1.85), encoded by bin1.fa_assembly.RAST.CDS.403_mRNA and bin1.fa_assembly.RAST.CDS.403.
- NADP + (R)-3-Hydroxydecanoyl-[acyl-carrier protein] <-> NADPH + H+ + 3-oxodecanoyl-acp in the cytosol. (3R)-3-Hydroxydecanoyl-[acyl-carrier-protein]:NADP+ oxidoreductase (EC 1.1.1.100, 2.3.1.86, 2.3.1.85), encoded by bin1.fa_assembly.RAST.CDS.403_mRNA and bin1.fa_assembly.RAST.CDS.403.
- Malonyl-acyl-carrierprotein- + Acetyl-ACP -> CO2 + Acetoacetyl-ACP + ACP in the cytosol. Acyl-[acyl-carrier-protein]:malonyl-[acyl-carrier-protein] C-acyltransferase (decarboxylating) (EC 2.3.1.180, 2.3.1.41, 2.3.1.86, 2.3.1.85, 2.3.1.179), encoded by bin1.fa_assembly.RAST.CDS.1443 and bin1.fa_assembly.RAST.CDS.1443_mRNA.
- ATP + CoA + Palmitate -> PPi + AMP + H+ + Palmitoyl-CoA in the cytosol. Palmitate:CoA ligase (AMP-forming) (EC 6.2.1.3), encoded by bin1.fa_assembly.RAST.CDS.41 and bin1.fa_assembly.RAST.CDS.41_mRNA.
- ATP + Acetyl-CoA + H2CO3 -> ADP + Phosphate + H+ + Malonyl-CoA in the cytosol. Acetyl-CoA:carbon-dioxide ligase (ADP-forming) (EC 6.4.1.2), encoded by (bin1.fa_assembly.RAST.CDS.1546 and bin1.fa_assembly.RAST.CDS.953) or (bin1.fa_assembly.RAST.CDS.1546 and bin1.fa_assembly.RAST.CDS.953).
- Myristoyl-ACP + Malonyl-acyl-carrierprotein- -> CO2 + 3-oxohexadecanoyl-acp + ACP in the cytosol. Tetradecanoyl-[acyl-carrier protein]:malonyl-[acyl-carrier-protein] C-acyltransferase (decarboxylating) (EC 2.3.1.180, 2.3.1.41, 2.3.1.86, 2.3.1.85, 2.3.1.179), encoded by bin1.fa_assembly.RAST.CDS.1443 and bin1.fa_assembly.RAST.CDS.1443_mRNA.
- Octanoyl-ACP + Malonyl-acyl-carrierprotein- -> CO2 + 3-oxodecanoyl-acp + ACP in the cytosol. Octanoyl-[acyl-carrier protein]:malonyl-[acyl-carrier-protein] C-acyltransferase (decarboxylating) (EC 2.3.1.180, 2.3.1.41, 2.3.1.86, 2.3.1.85, 2.3.1.179), encoded by bin1.fa_assembly.RAST.CDS.1443 and bin1.fa_assembly.RAST.CDS.1443_mRNA.